De Novo Triacylglycerol Biosynthesis TG(20:3(8Z,11Z,14Z)/20:1(11Z)/18:4(6Z,9Z,12Z,15Z)) (SMP0035088, PW035990)

Organism: Homo sapiens
Category: Metabolite Pathway / Metabolic

Summary:
A triglyceride (TG, triacylglycerol, TAG, or triacylglyceride) is an ester derived from glycerol and three fatty acids. Triglycerides are the main constituents of body fat in humans and other animals, as well as vegetable fat. They are also present in the blood to enable the bidirectional transference of adipose fat and blood glucose from the liver, and are a major component of human skin oils. (Wikipedia) De novo biosynthesis of triglycerides is also known as the phosphatidic acid pathway, and it is mainly associated with the liver and adipose tissue. All membrane-localized enzymes are coloured dark green in the image. First, dihydroxyacetone phosphate (or glycerone phosphate) from glycolysis is used by the cytosolic enzyme glycerol-3-phosphate dehydrogenase [NAD(+)] to synthesize sn-glycerol 3-phosphate. Second, the mitochondrial outer membrane enzyme glycerol-3-phosphate acyltransferase esterifies an acyl-group to the sn-1 position of sn-glycerol 3-phosphate to form 1-acyl-sn-glycerol 3-phosphate (lysophosphatidic acid or LPA). The next three steps are localized to the endoplasmic reticulum membrane. The enzyme 1-acyl-sn-glycerol-3-phosphate acyltransferase converts LPA into phosphatidic acid (1,2-diacyl-sn-glycerol 3-phosphate) by esterifying an acyl-group to the sn-2 position of the glycerol backbone. Next, magnesium-dependent phosphatidate phosphatase catalyzes the conversion of phosphatidic acid into diacylglycerol. Last, the enzyme diacylglycerol O-acyltransferase synthesizes triacylglycerol from diacylglycerol and a fatty acyl-CoA.

Proteins:
Glycerol-3-phosphate acyltransferase 1, mitochondrial (GPAM, Q9HCL2); Glycerol-3-phosphate dehydrogenase [NAD(+)], cytoplasmic (GPD1, P21695); 1-acyl-sn-glycerol-3-phosphate acyltransferase alpha (AGPAT1, Q99943); Diacylglycerol O-acyltransferase 1 (DGAT1, O75907); Phosphatidate phosphatase LPIN1 (LPIN1, Q14693)

Metabolites:
Coenzyme A; DG(20:3(8Z,11Z,14Z)/20:1(11Z)/0:0); Dihomo-gamma-Linolenoyl-CoA; Dihydroxyacetone phosphate; Glycerol 3-phosphate; Gondoyl-CoA; Hydrogen Ion; LPA(20:3(8Z,11Z,14Z)/0:0); NAD; NADH; PA(20:3(8Z,11Z,14Z)/20:1(11Z)); Phosphate; Stearidonoyl-CoA; TG(20:3(8Z,11Z,14Z)/20:1(11Z)/18:4(6Z,9Z,12Z,15Z)); Water

Reactions and transport:
1. NADH + Dihydroxyacetone phosphate + Hydrogen Ion => NAD + Glycerol 3-phosphate; catalysed by Glycerol-3-phosphate dehydrogenase [NAD(+)], cytoplasmic (GPD1)
2. Dihomo-gamma-Linolenoyl-CoA + Glycerol 3-phosphate => Coenzyme A + LPA(20:3(8Z,11Z,14Z)/0:0); catalysed by Glycerol-3-phosphate acyltransferase 1, mitochondrial (GPAM)
3. Gondoyl-CoA + LPA(20:3(8Z,11Z,14Z)/0:0) => Coenzyme A + PA(20:3(8Z,11Z,14Z)/20:1(11Z)); catalysed by 1-acyl-sn-glycerol-3-phosphate acyltransferase alpha (AGPAT1)
4. Water + PA(20:3(8Z,11Z,14Z)/20:1(11Z)) => Phosphate + DG(20:3(8Z,11Z,14Z)/20:1(11Z)/0:0); catalysed by Phosphatidate phosphatase LPIN1 (LPIN1)
5. Stearidonoyl-CoA + DG(20:3(8Z,11Z,14Z)/20:1(11Z)/0:0) => Coenzyme A + TG(20:3(8Z,11Z,14Z)/20:1(11Z)/18:4(6Z,9Z,12Z,15Z)); catalysed by Diacylglycerol O-acyltransferase 1 (DGAT1)

Linked pathways:
Glycolysis via Dihydroxyacetone phosphate

References:
PMID 18238778, PMID 21873652, PMID 16214399, PMID 8944226, PMID 24549054, PMID 7772607, PMID 14702039, PMID 17974005